Butanol Biosynthesis in Shewanella halifaxensis
Subsystem of Shewanella_halifaxensis_HAW-EB4_SEED_model (yw595/SEED), a genome-scale metabolic model of Shewanella halifaxensis. It holds 3 reactions and 8 genes.

1. (S)-3-Hydroxybutanoyl-CoA hydro-lyase, EC 4.2.1.17
   (S)-3-Hydroxybutyryl-CoA <=> H2O + Crotonyl-CoA  (cytosol)
   Genes: (peg.16) or (peg.2112) or (peg.2125) or (peg.2647) or (peg.3626) or (peg.3758)

2. Acetyl-CoA:formate C-acetyltransferase, EC 2.3.1.54
   Acetyl-CoA + Formate <=> CoA + Pyruvate  (cytosol)
   Genes: peg.2572

3. rxn02527, EC 1.1.1.-
   NADH + H+ + Butanal <=> NAD + n-Butanol  (cytosol)
   Genes: peg.346

Genes: peg.16, peg.2112, peg.2125, peg.2647, peg.3626, peg.3758, peg.2572, peg.346